One subsystem of SRR9219993.asm1 (Gibbons-Lab/2021_microbiome_course_data), a genome-scale metabolic model of an organism or community that the file does not name: 6 reactions and 12 genes.
The model file names no subsystems; reactions are grouped by the subsystem or pathway that their identifiers have in BiGG, VMH, KEGG or MetaCyc, so a group may be only a fragment of its pathway.

1. 4HGLSD, EC 1.2.1.88
   L 4 Hydroxyglutamate semialdehyde + H2O + NAD+ ⇌ L erythro 4 Hydroxyglutamate + 2 H+ + NADH  (cytosol)
   Genes: k141_3169_140

2. Dehydroglycine Hydratase
   Dehydroglycine + H2O + H+ → Glyoxylate + Ammonium  (cytosol)
   Genes: none (spontaneous)

3. Glyoxalate carboligase, EC 4.1.1.47
   2 Glyoxylate + H+ → 2-Hydroxy-3-oxopropanoate + CO2  (cytosol)
   Genes: k141_1107_18 or k141_487_8

4. Glycolate dehydrogenase (NAD), EC 1.1.1.26, 1.1.1.29, 1.1.1.79
   Glyoxylate + H+ + NADH → Glycolate + NAD+  (cytosol)
   Genes: k141_2143_55 or k141_3169_128 or k141_3201_18 or k141_757_2 or (k141_523_34 and k141_523_35) or (k141_523_34 and k141_523_35 and k141_523_36)

5. Glycolate dehydrogenase (NADP), EC 1.1.1.79
   Glyoxylate + H+ + NADPH → Glycolate + NADP+  (cytosol)
   Genes: k141_3169_128 or k141_3201_18

6. Glycerate kinase, EC 2.7.1.31
   ATP + (R)-Glycerate → 3-Phospho-D-glycerate + ADP + H+  (cytosol)
   Genes: k141_1107_24 or k141_2143_54

Genes: k141_3169_140, k141_1107_18, k141_487_8, k141_1107_24, k141_2143_54, k141_2143_55, k141_3169_128, k141_3201_18, k141_757_2, k141_523_34, k141_523_35, k141_523_36

Subsystem: Glyoxylate Metabolism